One subsystem of AGORA2 Lactobacillus casei 21 1, a genome-scale metabolic model of Lactobacillus casei 21 1, version 2.01: 7 reactions and 9 genes.
Reactions are grouped by the subsystem they have in other AGORA2 strains.

1. Citrate Lyase, EC 4.1.3.6
   Citrate => Acetate + Oxaloacetate  (cytoplasm)
   Genes: LCA211_RS06165 or LCA211_RS06170 or LCA211_RS06160

2. ITP oxaloacetate carboxy lyase adding ITP phosphoenolpyruvate forming, irreversible
   ITP(3-) + Oxaloacetate => CO2 + IDP(3-) + Phosphoenolpyruvate  (cytoplasm)
   Genes: LCA211_RS07305

3. phosphoenolpyruvate carboxykinase, EC 4.1.1.49
   ATP + Oxaloacetate => ADP + CO2 + Phosphoenolpyruvate  (cytoplasm)
   Genes: 1051651.3.1860_20.peg

4. fumarate reductase, EC 1.3.99.1
   2-Demethylmenaquinol 8 + Fumarate => 2-Demethylmenaquinone 8 + Succinate  (cytoplasm)
   Genes: unknown gene and LCA211_RS12440 and unknown genes

5. succinate dehydrogenase, EC 1.3.5.2
   FAD + Succinate <=> FADH2 + Fumarate  (cytoplasm)
   Genes: LCA211_RS12440

6. Fumarase, EC 4.2.1.2
   Fumarate + H2O <=> L-malate  (cytoplasm)
   Genes: 1051651.3.2481_36.peg

7. malic enzyme (NAD), EC 1.1.1.38
   L-malate + NAD+ => CO2 + NADH + Pyruvate  (cytoplasm)
   Genes: LCA211_RS11130 or WP_003569265.1

Genes: LCA211_RS06165, LCA211_RS06170, LCA211_RS06160, LCA211_RS12440, 1051651.3.2481_36.peg, LCA211_RS11130, WP_003569265.1, LCA211_RS07305, 1051651.3.1860_20.peg

Subsystem: Citric acid cycle